# Metabolic pathways - Saccharothrix espanaensis (part 3 of 9)
KEGG pathway sesp01100
Organism: Saccharothrix espanaensis (Prokaryotes > Bacteria > Actinomycetota > Saccharothrix)
Genes are placed on KEGG's reference pathway by orthology. The organism may not use every step.

[Entner-Doudoroff pathway, glucose-6P => glyceraldehyde-3P + pyruvate (module M00008, complete in this genome)]
(1) beta-D-Glucose 6-phosphate <=> D-Glucono-1,5-lactone 6-phosphate. Reaction R02736 (zwf), as in step 1 of module M00004.
(2) D-Glucono-1,5-lactone 6-phosphate <=> 6-Phospho-D-gluconate. Reaction R02035 (BN6_52660, pgl, BN6_19110), as in step 2 of module M00004.
(3) 6-Phospho-D-gluconate <=> 2-Dehydro-3-deoxy-6-phospho-D-gluconate. 6-Phospho-D-gluconate <=> 2-Dehydro-3-deoxy-6-phospho-D-gluconate + H2O (R02036, EC 4.2.1.12). Catalysed by phosphogluconate dehydratase: edd (BN6_16820).
(4) 2-Dehydro-3-deoxy-6-phospho-D-gluconate <=> D-Glyceraldehyde 3-phosphate + Pyruvate (R05605, EC 4.1.2.14). Catalysed by 2-dehydro-3-deoxyphosphogluconate aldolase / (4S)-4-hydroxy-2-oxoglutarate aldolase: eda (BN6_16810).

[Assimilatory sulfate reduction, sulfate => H2S (module M00176, complete in this genome)]
(1) Sulfate <=> Adenylyl sulfate. ATP + Sulfate <=> Diphosphate + Adenylyl sulfate (R00529, EC 2.7.7.4). Catalysed by bifunctional enzyme CysN/CysC: BN6_56640; sulfate adenylyltransferase subunit 1: cysNC (BN6_14800); sulfate adenylyltransferase subunit 2: mmcV (BN6_14810), BN6_56650.
(2) Adenylyl sulfate <=> 3'-Phosphoadenylyl sulfate. ATP + Adenylyl sulfate <=> ADP + 3'-Phosphoadenylyl sulfate (R00509, EC 2.7.1.25). Catalysed by adenylylsulfate kinase: sam35 (BN6_58960); bifunctional enzyme CysN/CysC: BN6_56640.
(3) 3'-Phosphoadenylyl sulfate <=> Sulfite. Thioredoxin + 3'-Phosphoadenylyl sulfate <=> Thioredoxin disulfide + Sulfite + Adenosine 3',5'-bisphosphate (R02021, EC 1.8.4.8). Catalysed by phosphoadenosine phosphosulfate reductase: cysH (BN6_14820).
(4) Sulfite <=> Hydrogen sulfide. Hydrogen sulfide + 6 Oxidized ferredoxin + 3 H2O <=> Sulfite + 6 Reduced ferredoxin + 6 H+ (R00859, EC 1.8.7.1). Catalysed by sulfite reductase (ferredoxin): cysI (BN6_14830).

[Glycine cleavage system (module M00621, complete in this genome)]
(1) Glycine + Lipoylprotein <=> [Protein]-S8-aminomethyldihydrolipoyllysine + CO2 (R03425, EC 1.4.4.2). Catalysed by glycine cleavage system P protein (glycine dehydrogenase): gcvP (BN6_64740).
(2) [Protein]-S8-aminomethyldihydrolipoyllysine + Tetrahydrofolate <=> Dihydrolipoylprotein + 5,10-Methylenetetrahydrofolate + Ammonia (R04125, EC 2.1.2.10). Catalysed by glycine cleavage system T protein (aminomethyltransferase): gcvT (BN6_67860).
(3) Dihydrolipoylprotein <=> Lipoylprotein. Dihydrolipoylprotein + NAD+ <=> Lipoylprotein + NADH + H+ (R03815, EC 1.8.1.4). Catalysed by dihydrolipoyl dehydrogenase: BN6_15990, lpd.
(4) From the substrate of step 2: Glycine + Tetrahydrofolate <=> Ammonia + 5,10-Methylenetetrahydrofolate. Glycine + Tetrahydrofolate + NAD+ <=> 5,10-Methylenetetrahydrofolate + Ammonia + CO2 + NADH + H+ (R01221, EC 1.4.1.27). Catalysed by glycine cleavage system P protein (glycine dehydrogenase): gcvP; dihydrolipoyl dehydrogenase: BN6_15990, lpd; glycine cleavage system T protein (aminomethyltransferase): gcvT; glycine cleavage system H protein: BN6_64790, BN6_75200.

[Galactose degradation, Leloir pathway, galactose => alpha-D-glucose-1P (module M00632, complete in this genome)]
(1) D-Galactose <=> alpha-D-Galactose (R10619, EC 5.1.3.3). Catalysed by aldose 1-epimerase: BN6_05630.
(2) alpha-D-Galactose <=> alpha-D-Galactose 1-phosphate. ATP + alpha-D-Galactose <=> ADP + alpha-D-Galactose 1-phosphate (R01092, EC 2.7.1.6). Catalysed by galactokinase: BN6_17370.
(3) alpha-D-Galactose 1-phosphate + UDP-glucose <=> UDP-alpha-D-galactose + D-Glucose 1-phosphate. UDP-glucose + alpha-D-Galactose 1-phosphate <=> D-Glucose 1-phosphate + UDP-alpha-D-galactose (R00955, EC 2.7.7.12). Catalysed by UDPglucose--hexose-1-phosphate uridylyltransferase: BN6_06630.
(4) UDP-alpha-D-galactose <=> UDP-glucose. UDP-glucose <=> UDP-alpha-D-galactose (R00291, EC 5.1.3.2). Catalysed by UDP-glucose 4-epimerase: BN6_02100, BN6_17360, BN6_25270, BN6_50700, BN6_80970.

[Leucine biosynthesis, 2-oxoisovalerate => 2-oxoisocaproate (module M00432, complete in this genome)]
(1) 3-Methyl-2-oxobutanoic acid + Acetyl-CoA <=> alpha-Isopropylmalate. alpha-Isopropylmalate + CoA <=> Acetyl-CoA + 3-Methyl-2-oxobutanoic acid + H2O (R01213, EC 2.3.3.13). Catalysed by 2-isopropylmalate synthase: BN6_02500, leuA (BN6_23650), BN6_71960.
(2) alpha-Isopropylmalate => (2R,3S)-3-Isopropylmalate. alpha-Isopropylmalate <=> 2-Isopropylmaleate + H2O (R03968, EC 4.2.1.33). Catalysed by 3-isopropylmalate/(R)-2-methylmalate dehydratase large subunit: leuC (BN6_71890); 3-isopropylmalate/(R)-2-methylmalate dehydratase small subunit: leuD (BN6_71880). Then: (2R,3S)-3-Isopropylmalate <=> 2-Isopropylmaleate + H2O (R04001, EC 4.2.1.33). Catalysed by 3-isopropylmalate/(R)-2-methylmalate dehydratase large subunit: leuC; 3-isopropylmalate/(R)-2-methylmalate dehydratase small subunit: leuD.
(3) (2R,3S)-3-Isopropylmalate <=> 4-Methyl-2-oxopentanoate. (2R,3S)-3-Isopropylmalate + NAD+ <=> (2S)-2-Isopropyl-3-oxosuccinate + NADH + H+ (R04426, EC 1.1.1.85). Catalysed by 3-isopropylmalate dehydrogenase: leuB (BN6_72000). Then: 4-Methyl-2-oxopentanoate + CO2 <=> (2S)-2-Isopropyl-3-oxosuccinate (R01652). Non-enzymatic.

[dTDP-L-Rha biosynthesis, Glc-1P => dTDP-L-Rha (module M00793, complete in this genome)]
(1) D-Glucose 1-phosphate <=> dTDP-glucose. dTTP + D-Glucose 1-phosphate <=> Diphosphate + dTDP-glucose (R02328, EC 2.7.7.24). Catalysed by glucose-1-phosphate thymidylyltransferase: sam6 (BN6_58670), rfbA (BN6_79840).
(2) dTDP-glucose <=> dTDP-4-oxo-6-deoxy-D-glucose. dTDP-glucose <=> dTDP-4-oxo-6-deoxy-D-glucose + H2O (R06513, EC 4.2.1.46). Catalysed by dTDP-glucose 4,6-dehydratase: BN6_50480, rfbB1 (BN6_57850), rfbB3 (BN6_76420).
(3) dTDP-4-oxo-6-deoxy-D-glucose <=> dTDP-4-dehydro-beta-L-rhamnose (R06514, EC 5.1.3.13). Catalysed by dTDP-4-dehydrorhamnose 3,5-epimerase: rfbC1 (BN6_25260).
(4) dTDP-4-dehydro-beta-L-rhamnose <=> dTDP-L-rhamnose. dTDP-L-rhamnose + NADP+ <=> dTDP-4-dehydro-beta-L-rhamnose + NADPH + H+ (R02777, EC 1.1.1.133). Catalysed by dTDP-4-dehydrorhamnose reductase: rfbD (BN6_76410).

[Glycogen biosynthesis, glucose-1P => glycogen/starch (module M00854, complete in this genome)]
(1) D-Glucose 1-phosphate <=> UDP-glucose. UTP + D-Glucose 1-phosphate <=> Diphosphate + UDP-glucose (R00289, EC 2.7.7.9). Catalysed by UTP--glucose-1-phosphate uridylyltransferase: BN6_06770.
(2) UDP-glucose <=> Amylose. UDP-glucose + Amylose <=> UDP + Amylose (R00292, EC 2.4.1.11). Catalysed by glycogen synthase: gtuS4-14 (BN6_72610).
(3) From the substrate of step 1: D-Glucose 1-phosphate <=> ADP-glucose. ATP + D-Glucose 1-phosphate <=> Diphosphate + ADP-glucose (R00948, EC 2.7.7.27). Catalysed by glucose-1-phosphate adenylyltransferase: glgC (BN6_08770).
(4) ADP-glucose <=> Amylose. Reaction R02421. No gene is listed for this step.
(5) Amylose <=> Starch (R02110, EC 2.4.1.18). Catalysed by 1,4-alpha-glucan branching enzyme: glgB (BN6_72800); 1,4-alpha-glucan branching enzyme: BN6_72580.

[Lipoic acid biosynthesis, plants and bacteria, octanoyl-ACP => dihydrolipoyl-E2/H (module M00881, complete in this genome)]
(1) Octanoyl-[acp] <=> [Lipoyl-carrier protein E2]-N6-octanoyl-L-lysine. Octanoyl-[acp] + Lipoyl-carrier protein E2 <=> [Lipoyl-carrier protein E2]-N6-octanoyl-L-lysine + Acyl-carrier protein (R12427, EC 2.3.1.181). Catalysed by lipoyl(octanoyl) transferase: lipB (BN6_15950).
(2) [Lipoyl-carrier protein E2]-N6-octanoyl-L-lysine <=> Enzyme N6-(dihydrolipoyl)lysine. [Lipoyl-carrier protein E2]-N6-octanoyl-L-lysine + [Fe-S] cluster scaffold protein carrying a [4Fe-4S]2+ cluster + 2 S-Adenosyl-L-methionine + 2 Reduced [2Fe-2S] ferredoxin + 8 H+ <=> Enzyme N6-(dihydrolipoyl)lysine + [Fe-S] cluster scaffold protein + 2 Hydrogen sulfide + 4 Fe2+ + 2 L-Methionine + 2 5'-Deoxyadenosine + 2 Oxidized [2Fe-2S] ferredoxin (R12423, EC 2.8.1.8). Catalysed by lipoyl synthase: lipA (BN6_15880).
(3) From the substrate of step 1: Octanoyl-[acp] <=> [Glycine cleavage system H]-N6-octanoyl-L-lysine. Octanoyl-[acp] + Glycine cleavage system H <=> [Glycine cleavage system H]-N6-octanoyl-L-lysine + Acyl-carrier protein (R12428, EC 2.3.1.181). Catalysed by lipoyl(octanoyl) transferase: lipB.
(4) [Glycine cleavage system H]-N6-octanoyl-L-lysine <=> Dihydrolipoylprotein. [Glycine cleavage system H]-N6-octanoyl-L-lysine + [Fe-S] cluster scaffold protein carrying a [4Fe-4S]2+ cluster + 2 S-Adenosyl-L-methionine + 2 Reduced [2Fe-2S] ferredoxin + 8 H+ <=> Dihydrolipoylprotein + [Fe-S] cluster scaffold protein + 2 Hydrogen sulfide + 4 Fe2+ + 2 L-Methionine + 2 5'-Deoxyadenosine + 2 Oxidized [2Fe-2S] ferredoxin (R12424, EC 2.8.1.8). Catalysed by lipoyl synthase: lipA.

[Proline metabolism (module M00972, complete in this genome)]
(1) L-Ornithine <=> L-Glutamate 5-semialdehyde. L-Ornithine + 2-Oxoglutarate <=> L-Glutamate 5-semialdehyde + L-Glutamate (R00667, EC 2.6.1.13). Catalysed by ornithine--oxo-acid transaminase: rocD (BN6_19090).
(2) L-Glutamate 5-semialdehyde <=> (S)-1-Pyrroline-5-carboxylate. L-Glutamate 5-semialdehyde <=> (S)-1-Pyrroline-5-carboxylate + H2O (R03314). Non-enzymatic.
(3) (S)-1-Pyrroline-5-carboxylate <=> L-Proline. L-Proline + NAD+ <=> (S)-1-Pyrroline-5-carboxylate + NADH + H+ (R01248, EC 1.5.1.2). Catalysed by pyrroline-5-carboxylate reductase: BN6_60210, proC (BN6_81000). Alternatively: L-Proline + NADP+ <=> (S)-1-Pyrroline-5-carboxylate + NADPH + H+ (R01251, EC 1.5.1.2). Catalysed by pyrroline-5-carboxylate reductase: BN6_60210, proC.
(4) L-Proline <=> (S)-1-Pyrroline-5-carboxylate. L-Proline + Quinone <=> (S)-1-Pyrroline-5-carboxylate + Hydroquinone (R01253, EC 1.5.5.2). Catalysed by proline dehydrogenase: BN6_12840, BN6_81020.

[Guanine ribonucleotide degradation, GMP => Urate (module M00959, complete in this genome)]
(1) GMP <=> Guanosine. GMP + H2O <=> Guanosine + Orthophosphate (R01227, EC 3.1.3.5). Catalysed by 5'-nucleotidase: BN6_01810; 5'-nucleotidase: nagD; 5'/3'-nucleotidase: surE.
(2) Guanosine <=> Guanine. Guanosine + Orthophosphate <=> Guanine + alpha-D-Ribose 1-phosphate (R02147, EC 2.4.2.1). Catalysed by purine-nucleoside phosphorylase: deoD; purine-nucleoside/S-methyl-5'-thioadenosine phosphorylase / adenosine deaminase: BN6_69030.
(3) Guanine <=> Xanthine. Guanine + H2O <=> Xanthine + Ammonia (R01676, EC 3.5.4.3). Catalysed by guanine deaminase: BN6_29980.
(4) Xanthine <=> Urate. Reaction R02103 (BN6_48210, BN6_48200, BN6_48190), as in step 1 of module M00546.

[Serine biosynthesis, glycerate-3P => serine (module M00020, complete in this genome)]
(1) 3-Phospho-D-glycerate <=> 3-Phosphonooxypyruvate. 3-Phospho-D-glycerate + NAD+ <=> 3-Phosphonooxypyruvate + NADH + H+ (R01513, EC 1.1.1.95). Catalysed by D-3-phosphoglycerate dehydrogenase / 2-oxoglutarate reductase: serA (BN6_72020).
(2) 3-Phosphonooxypyruvate <=> O-Phospho-L-serine. O-Phospho-L-serine + 2-Oxoglutarate <=> 3-Phosphonooxypyruvate + L-Glutamate (R04173, EC 2.6.1.52). Catalysed by phosphoserine aminotransferase: serC (BN6_05490).
(3) O-Phospho-L-serine <=> L-Serine. O-Phospho-L-serine + H2O <=> L-Serine + Orthophosphate (R00582, EC 3.1.3.3). Catalysed by phosphoserine phosphatase: serB (BN6_11480).

[C10-C20 isoprenoid biosynthesis, bacteria (module M00364, complete in this genome)]
(1) Dimethylallyl diphosphate + Isopentenyl diphosphate <=> Geranyl diphosphate. Dimethylallyl diphosphate + Isopentenyl diphosphate <=> Diphosphate + Geranyl diphosphate (R01658, EC 2.5.1.1). Catalysed by geranylgeranyl diphosphate synthase, type I: crtE1 (BN6_16540), crtE3 (BN6_50840), BN6_60790.
(2) Geranyl diphosphate + Isopentenyl diphosphate <=> trans,trans-Farnesyl diphosphate. Geranyl diphosphate + Isopentenyl diphosphate <=> Diphosphate + trans,trans-Farnesyl diphosphate (R02003, EC 2.5.1.10). Catalysed by geranylgeranyl diphosphate synthase, type I: crtE1, crtE3, BN6_60790.
(3) trans,trans-Farnesyl diphosphate + Isopentenyl diphosphate <=> Geranylgeranyl diphosphate. trans,trans-Farnesyl diphosphate + Isopentenyl diphosphate <=> Diphosphate + Geranylgeranyl diphosphate (R02061, EC 2.5.1.29). Catalysed by geranylgeranyl diphosphate synthase, type I: crtE1, crtE3, BN6_60790.

[Polyamine biosynthesis, arginine => ornithine => putrescine (module M00134, complete in this genome)]
(1) L-Arginine <=> L-Ornithine. L-Arginine + H2O <=> L-Ornithine + Urea (R00551, EC 3.5.3.1). Catalysed by arginase: BN6_45250. Alternatively: Reaction R13308 (BN6_80130), as in step 6 of module M00978.
(2) L-Ornithine <=> Putrescine. L-Ornithine <=> Putrescine + CO2 (R00670, EC 4.1.1.17). Catalysed by ornithine decarboxylase: BN6_67760.

[Proline biosynthesis, glutamate => proline (module M00015, complete in this genome)]
(1) L-Glutamate <=> L-Glutamyl 5-phosphate. ATP + L-Glutamate <=> ADP + L-Glutamyl 5-phosphate (R00239, EC 2.7.2.11). Catalysed by glutamate 5-kinase: proB (BN6_14260).
(2) L-Glutamyl 5-phosphate <=> L-Glutamate 5-semialdehyde. L-Glutamate 5-semialdehyde + Orthophosphate + NADP+ <=> L-Glutamyl 5-phosphate + NADPH + H+ (R03313, EC 1.2.1.41). Catalysed by glutamate-5-semialdehyde dehydrogenase: proA (BN6_14310).
(3) L-Glutamate 5-semialdehyde <=> (S)-1-Pyrroline-5-carboxylate. L-Glutamate 5-semialdehyde <=> (S)-1-Pyrroline-5-carboxylate + H2O (R03314). Non-enzymatic.
(4) (S)-1-Pyrroline-5-carboxylate <=> L-Proline. Reaction R01251 (BN6_60210, proC), as in step 3 of module M00972.

[Propanoyl-CoA metabolism, propanoyl-CoA => succinyl-CoA (module M00741, complete in this genome)]
(1) Propanoyl-CoA <=> (S)-Methylmalonyl-CoA. ATP + Propanoyl-CoA + HCO3- <=> ADP + Orthophosphate + (S)-Methylmalonyl-CoA (R01859, EC 6.4.1.3). Catalysed by propionyl-CoA carboxylase beta subunit: BN6_48360; acetyl-CoA/propionyl-CoA/long-chain acyl-CoA carboxylase, biotin carboxylase, biotin carboxyl carrier protein: BN6_48350, BN6_54840, bccA (BN6_76770); propionyl-CoA/long-chain acyl-CoA carboxylase carboxyl transferase subunit: pccB (BN6_76710); acyl-CoA carboxylase epsilon subunit: BN6_76720.
(2) (S)-Methylmalonyl-CoA <=> (R)-Methylmalonyl-CoA. (R)-Methylmalonyl-CoA <=> (S)-Methylmalonyl-CoA (R02765, EC 5.1.99.1). Catalysed by methylmalonyl-CoA/ethylmalonyl-CoA epimerase: BN6_73100.
(3) (R)-Methylmalonyl-CoA <=> Succinyl-CoA (R00833, EC 5.4.99.2). Catalysed by methylmalonyl-CoA mutase: mutB (BN6_76960), mutA (BN6_76970).

[Pyruvate oxidation, pyruvate => acetyl-CoA (module M00307, complete in this genome)]
(1) Pyruvate + Thiamin diphosphate => 2-(alpha-Hydroxyethyl)thiamine diphosphate. Pyruvate + Thiamin diphosphate <=> 2-(alpha-Hydroxyethyl)thiamine diphosphate + CO2 (R00014, EC 1.2.4.1, 2.2.1.6). Catalysed by pyruvate dehydrogenase E1 component: aceE (BN6_15830); acetolactate synthase I/II/III large subunit: ilvB1, ilvB3; acetolactate synthase I/III small subunit: ilvH.
(2) 2-(alpha-Hydroxyethyl)thiamine diphosphate + Enzyme N6-(lipoyl)lysine <=> [Dihydrolipoyllysine-residue acetyltransferase] S-acetyldihydrolipoyllysine + Thiamin diphosphate (R03270, EC 1.2.4.1). Catalysed by pyruvate dehydrogenase E1 component: aceE.
(3) [Dihydrolipoyllysine-residue acetyltransferase] S-acetyldihydrolipoyllysine => Acetyl-CoA + Enzyme N6-(dihydrolipoyl)lysine. Acetyl-CoA + Enzyme N6-(dihydrolipoyl)lysine <=> CoA + [Dihydrolipoyllysine-residue acetyltransferase] S-acetyldihydrolipoyllysine (R02569, EC 2.3.1.12). Catalysed by pyruvate dehydrogenase E2 component (dihydrolipoyllysine-residue acetyltransferase): sucB (BN6_15980).
Alternative to steps 1-3: Pyruvate <=> Acetyl-CoA. Pyruvate + CoA + NAD+ <=> Acetyl-CoA + CO2 + NADH + H+ (R00209, EC 1.2.1.104). Catalysed by pyruvate dehydrogenase E1 component: aceE; dihydrolipoyl dehydrogenase: BN6_15990, lpd; pyruvate dehydrogenase E2 component (dihydrolipoyllysine-residue acetyltransferase): sucB. Alternatively: 2 Reduced ferredoxin + Acetyl-CoA + CO2 + 2 H+ <=> 2 Oxidized ferredoxin + Pyruvate + CoA (R01196, EC 1.2.7.11). Catalysed by 2-oxoglutarate/2-oxoacid ferredoxin oxidoreductase subunit alpha: BN6_80160; 2-oxoglutarate/2-oxoacid ferredoxin oxidoreductase subunit beta: BN6_80170.
(4) Enzyme N6-(dihydrolipoyl)lysine <=> Enzyme N6-(lipoyl)lysine. Reaction R07618 (BN6_15990, lpd), as in step 6 of module M00009.

[Phosphatidylethanolamine (PE) biosynthesis, PA => PS => PE (module M00093, complete in this genome)]
(1) Phosphatidate <=> CDP-diacylglycerol. CTP + Phosphatidate <=> Diphosphate + CDP-diacylglycerol (R01799, EC 2.7.7.41). Catalysed by phosphatidate cytidylyltransferase: cdsA (BN6_70810).
(2) CDP-diacylglycerol <=> Phosphatidylserine. CDP-diacylglycerol + L-Serine <=> CMP + Phosphatidylserine (R01800, EC 2.7.8.8). Catalysed by CDP-diacylglycerol---serine O-phosphatidyltransferase: pssA (BN6_04680).
(3) Phosphatidylserine <=> Phosphatidylethanolamine. Phosphatidylserine <=> Phosphatidylethanolamine + CO2 (R02055, EC 4.1.1.65). Catalysed by phosphatidylserine decarboxylase: psd (BN6_04690).

[GABA biosynthesis, eukaryotes, putrescine => GABA (module M00135, complete in this genome)]
(1) Putrescine <=> N-Acetylputrescine. Reaction R01156. No gene is listed for this step.
(2) N-Acetylputrescine <=> N4-Acetylaminobutanal. N-Acetylputrescine + H2O + Oxygen <=> N4-Acetylaminobutanal + Ammonia + Hydrogen peroxide (R04025, EC 1.4.3.4). Catalysed by monoamine oxidase: BN6_59250.
(3) N4-Acetylaminobutanal <=> 4-Acetamidobutanoate. N4-Acetylaminobutanal + NAD+ + H2O <=> 4-Acetamidobutanoate + NADH + H+ (R05050, EC 1.2.1.3). Catalysed by aldehyde dehydrogenase (NAD+): BN6_13450, dhaS3 (BN6_77230).
(4) 4-Acetamidobutanoate <=> 4-Aminobutanoate. Reaction R01987. No gene is listed for this step.

[UDP-ManNAcA biosynthesis, UDP-GlcNAc => UDP-ManNAcA (module M01014, complete in this genome)]
(1) UDP-N-acetyl-alpha-D-glucosamine <=> UDP-N-acetyl-D-mannosamine (R00420, EC 5.1.3.14). Catalysed by UDP-N-acetylglucosamine 2-epimerase (non-hydrolysing): BN6_01520, wecB (BN6_11570), BN6_59560.
(2) UDP-N-acetyl-D-mannosamine <=> UDP-N-acetyl-D-mannosaminouronate. UDP-N-acetyl-D-mannosamine + 2 NAD+ + H2O <=> UDP-N-acetyl-D-mannosaminouronate + 2 NADH + 2 H+ (R03317, EC 1.1.1.336). Catalysed by UDP-N-acetyl-D-mannosaminuronic acid dehydrogenase: BN6_29630.

[Reductive citrate cycle (Arnon-Buchanan cycle) (module M00173, partly present)]
(1) Acetyl-CoA <=> Pyruvate. Reaction R01196 (BN6_80160, BN6_80170), as in the alternative to steps 1-3 of module M00307.
(2) Pyruvate <=> Phosphoenolpyruvate. ATP + Pyruvate + H2O <=> AMP + Phosphoenolpyruvate + Orthophosphate (R00199, EC 2.7.9.2). Catalysed by pyruvate, water dikinase: BN6_51210.
(3) Phosphoenolpyruvate <=> Oxaloacetate. Reaction R00345. No gene is listed for this step.
Alternative to steps 2-3: Pyruvate <=> Oxaloacetate. ATP + Pyruvate + HCO3- <=> ADP + Orthophosphate + Oxaloacetate (R00344, EC 6.4.1.1). Catalysed by pyruvate carboxylase: pyc (BN6_71630).
(4) Oxaloacetate <=> (S)-Malate. Reaction R00342 (mdh), as in step 10 of module M00009.
(5) (S)-Malate <=> Fumarate. Reaction R01082 (fumB, BN6_08040), as in step 9 of module M00009.
(6) Fumarate <=> Succinate. Reaction R02164 (BN6_16850, BN6_72330, sdhA, BN6_16860, BN6_72320, sdhB, BN6_72340, sdhC, BN6_77480), as in step 8 of module M00009.
(7) Succinate <=> Succinyl-CoA. Reaction R00405 (sucD, sucC), as in step 7 of module M00009.
(8) Succinyl-CoA <=> 2-Oxoglutarate. Reaction R01197 (BN6_80160, BN6_80170), as in the alternative to steps 4-5 of module M00009.
(9) 2-Oxoglutarate <=> Isocitrate. Reaction R00267 (icd), as in step 3 of module M00009.
(10) Isocitrate <=> cis-Aconitate. Reaction R01900 (acnA), as in step 2 of module M00009.
(11) cis-Aconitate <=> Citrate. Reaction R01325 (acnA), as in step 2 of module M00009.
(12) Citrate <=> (3S)-Citryl-CoA. Reaction R01322. No gene is listed for this step.
(13) (3S)-Citryl-CoA <=> Oxaloacetate + Acetyl-CoA. Reaction R00354. No gene is listed for this step.

[Cobalamin biosynthesis, aerobic, uroporphyrinogen III => precorrin 2 => cobyrinate a,c-diamide (module M00925, partly present)]
(1) Uroporphyrinogen III <=> Precorrin 2. Reaction R03194 (BN6_70120, BN6_80820), as in step 6 of module M00846.
(2) Precorrin 2 <=> Precorrin 3A. S-Adenosyl-L-methionine + Precorrin 2 <=> S-Adenosyl-L-homocysteine + Precorrin 3A + H+ (R03948, EC 2.1.1.130). Catalysed by precorrin-2 C20-methyltransferase / precorrin-3B C17-methyltransferase: cobIJ (BN6_25810).
(3) Precorrin 3A <=> Precorrin 3B. Precorrin 3A + Oxygen + NADH + H+ <=> Precorrin 3B + NAD+ + H2O (R05217, EC 1.14.13.83). Catalysed by precorrin-3B synthase: BN6_25830.
(4) Precorrin 3B <=> Precorrin 4. S-Adenosyl-L-methionine + Precorrin 3B <=> S-Adenosyl-L-homocysteine + Precorrin 4 (R05180, EC 2.1.1.131). Catalysed by precorrin-2 C20-methyltransferase / precorrin-3B C17-methyltransferase: cobIJ; cobalt-precorrin 5A hydrolase / cobalt-factor III methyltransferase / precorrin-3B C17-methyltransferase: cbiG (BN6_70160).
(5) Precorrin 4 <=> Precorrin 5. S-Adenosyl-L-methionine + Precorrin 4 <=> S-Adenosyl-L-homocysteine + Precorrin 5 (R05181, EC 2.1.1.133). Catalysed by precorrin-4/cobalt-precorrin-4 C11-methyltransferase: cobM (BN6_25790), BN6_70180.
(6) Precorrin 5 <=> Precorrin 6X. Precorrin 6X + Acetate + S-Adenosyl-L-homocysteine <=> Precorrin 5 + S-Adenosyl-L-methionine + H2O (R05219, EC 2.1.1.152). Catalysed by precorrin-6A synthase: cobF (BN6_35150).
(7) Precorrin 6X <=> Precorrin 6Y. Precorrin 6Y + NADP+ <=> Precorrin 6X + NADPH + H+ (R05150, EC 1.3.1.54). Catalysed by precorrin-6A/cobalt-precorrin-6A reductase: BN6_25800.
(8) Precorrin 6Y <=> Precorrin 8X. 2 S-Adenosyl-L-methionine + Precorrin 6Y <=> 2 S-Adenosyl-L-homocysteine + Precorrin 8X + CO2 (R05149, EC 2.1.1.132). Catalysed by precorrin-6B C5,15-methyltransferase / cobalt-precorrin-6B C5,C15-methyltransferase: BN6_25780, BN6_70170.
(9) Precorrin 8X <=> Hydrogenobyrinate (R05177, EC 5.4.99.61). Catalysed by precorrin-8X/cobalt-precorrin-8 methylmutase: BN6_25820.
(10) Hydrogenobyrinate <=> Hydrogenobyrinate a,c diamide. Hydrogenobyrinate + 2 L-Glutamine + 2 ATP + 2 H2O <=> Hydrogenobyrinate a,c diamide + 2 Orthophosphate + 2 L-Glutamate + 2 ADP (R05224, EC 6.3.5.9). Catalysed by cobyrinic acid a,c-diamide synthase: BN6_70190.
(11) Hydrogenobyrinate a,c diamide <=> Cob(II)yrinate a,c diamide. Hydrogenobyrinate a,c diamide + Cobalt ion + ATP + H2O <=> Cob(II)yrinate a,c diamide + Orthophosphate + ADP + H+ (R05227, EC 6.6.1.2). Catalysed by cobaltochelatase CobN: cobN (BN6_25840).

[Cobalamin biosynthesis, anaerobic, uroporphyrinogen III => sirohydrochlorin => cobyrinate a,c-diamide (module M00924, partly present)]
(1) Uroporphyrinogen III <=> Precorrin 2. Reaction R03194 (BN6_70120, BN6_80820), as in step 6 of module M00846.
(2) Precorrin 2 <=> Sirohydrochlorin. Reaction R03947 (BN6_70120), as in step 7 of module M00846.
(3) Sirohydrochlorin <=> Cobalt-sirohydrochlorin. Reaction R05807. No gene is listed for this step.
(4) Cobalt-sirohydrochlorin <=> Cobalt-factor III. Cobalt-sirohydrochlorin + S-Adenosyl-L-methionine <=> Cobalt-factor III + S-Adenosyl-L-homocysteine (R05808, EC 2.1.1.151). Catalysed by precorrin-2 C20-methyltransferase / precorrin-3B C17-methyltransferase: cobIJ.
(5) Cobalt-factor III <=> Cobalt-precorrin 4. S-Adenosyl-L-methionine + Cobalt-factor III + Reduced acceptor <=> S-Adenosyl-L-homocysteine + Cobalt-precorrin 4 + Acceptor (R11580, EC 2.1.1.272). Catalysed by cobalt-precorrin 5A hydrolase / cobalt-factor III methyltransferase / precorrin-3B C17-methyltransferase: cbiG.
(6) Cobalt-precorrin 4 <=> Cobalt-precorrin 5A. Cobalt-precorrin 4 + S-Adenosyl-L-methionine <=> Cobalt-precorrin 5A + S-Adenosyl-L-homocysteine (R05810, EC 2.1.1.271). Catalysed by precorrin-4/cobalt-precorrin-4 C11-methyltransferase: cobM, BN6_70180.
(7) Cobalt-precorrin 5A <=> Cobalt-precorrin 5B. Cobalt-precorrin 5A + H2O <=> Cobalt-precorrin 5B + Acetaldehyde (R07772, EC 3.7.1.12). Catalysed by cobalt-precorrin 5A hydrolase / cobalt-factor III methyltransferase / precorrin-3B C17-methyltransferase: cbiG.
(8) Cobalt-precorrin 5B <=> Cobalt-precorrin 6. Reaction R07773. No gene is listed for this step.
(9) Cobalt-precorrin 6 <=> Cobalt-dihydro-precorrin 6. Cobalt-precorrin 6 + NADH + H+ <=> Cobalt-dihydro-precorrin 6 + NAD+ (R05812, EC 1.3.1.106). Catalysed by precorrin-6A/cobalt-precorrin-6A reductase: BN6_25800.
(10) Cobalt-dihydro-precorrin 6 <=> Cobalt-precorrin 7. Cobalt-dihydro-precorrin 6 + S-Adenosyl-L-methionine <=> Cobalt-precorrin 7 + S-Adenosyl-L-homocysteine + CO2 (R07774, EC 2.1.1.196). Catalysed by precorrin-6B C5,15-methyltransferase / cobalt-precorrin-6B C5,C15-methyltransferase: BN6_25780, BN6_70170.
(11) Cobalt-precorrin 7 <=> Cobalt-precorrin 8. Cobalt-precorrin 7 + S-Adenosyl-L-methionine <=> Cobalt-precorrin 8 + S-Adenosyl-L-homocysteine (R07775, EC 2.1.1.289). Catalysed by precorrin-6B C5,15-methyltransferase / cobalt-precorrin-6B C5,C15-methyltransferase: BN6_25780, BN6_70170.
(12) Cobalt-precorrin 8 <=> Cobyrinate (R05814, EC 5.4.99.60). Catalysed by precorrin-8X/cobalt-precorrin-8 methylmutase: BN6_25820.
(13) Cobyrinate <=> Cob(II)yrinate a,c diamide. Cobyrinate + 2 L-Glutamine + 2 ATP + 2 H2O <=> Cob(II)yrinate a,c diamide + 2 L-Glutamate + 2 ADP + 2 Orthophosphate (R05815, EC 6.3.5.11). Catalysed by cobyrinic acid a,c-diamide synthase: BN6_70190.

[Tetrahydrofolate biosynthesis, GTP => THF (module M00126, partly present)]
(1) GTP <=> Formamidopyrimidine nucleoside triphosphate. GTP + H2O <=> Formamidopyrimidine nucleoside triphosphate (R00428, EC 3.5.4.16). Catalysed by GTP cyclohydrolase IA: BN6_03510.
(2) Formamidopyrimidine nucleoside triphosphate <=> 2,5-Diaminopyrimidine nucleoside triphosphate. Formamidopyrimidine nucleoside triphosphate + H2O <=> 2,5-Diaminopyrimidine nucleoside triphosphate + Formate (R05046, EC 3.5.4.16). Catalysed by GTP cyclohydrolase IA: BN6_03510.
(3) 2,5-Diaminopyrimidine nucleoside triphosphate <=> 2,5-Diamino-6-(5'-triphosphoryl-3',4'-trihydroxy-2'-oxopentyl)-amino-4-oxopyrimidine (R05048, EC 3.5.4.16). Catalysed by GTP cyclohydrolase IA: BN6_03510.
(4) 2,5-Diamino-6-(5'-triphosphoryl-3',4'-trihydroxy-2'-oxopentyl)-amino-4-oxopyrimidine <=> 7,8-Dihydroneopterin 3'-triphosphate. 7,8-Dihydroneopterin 3'-triphosphate + H2O <=> 2,5-Diamino-6-(5'-triphosphoryl-3',4'-trihydroxy-2'-oxopentyl)-amino-4-oxopyrimidine (R04639, EC 3.5.4.16). Catalysed by GTP cyclohydrolase IA: BN6_03510.
(5) 7,8-Dihydroneopterin 3'-triphosphate <=> Dihydroneopterin phosphate. Reaction R04638. No gene is listed for this step.
(6) Dihydroneopterin phosphate <=> 7,8-Dihydroneopterin. Reaction R04621. No gene is listed for this step.
Alternative to steps 5-6: 7,8-Dihydroneopterin 3'-triphosphate <=> 7,8-Dihydroneopterin. 7,8-Dihydroneopterin 3'-triphosphate + 3 H2O <=> 7,8-Dihydroneopterin + 3 Orthophosphate (R04620, EC 3.1.3.1). Catalysed by alkaline phosphatase D: BN6_14000, phoD1 (BN6_14090), pld (BN6_14620), phoD3 (BN6_26720), phoD5 (BN6_78660).
(7) 7,8-Dihydroneopterin <=> 6-(Hydroxymethyl)-7,8-dihydropterin. 7,8-Dihydroneopterin <=> Glycolaldehyde + 6-(Hydroxymethyl)-7,8-dihydropterin (R03504, EC 4.1.2.25). Catalysed by 7,8-dihydroneopterin aldolase/epimerase/oxygenase: BN6_03530.
(8) 6-(Hydroxymethyl)-7,8-dihydropterin <=> 6-Hydroxymethyl-7,8-dihydropterin diphosphate. ATP + 6-(Hydroxymethyl)-7,8-dihydropterin <=> AMP + 6-Hydroxymethyl-7,8-dihydropterin diphosphate (R03503, EC 2.7.6.3). Catalysed by 2-amino-4-hydroxy-6-hydroxymethyldihydropteridine diphosphokinase: folK (BN6_03540).
(9) From the product of step 7: 6-(Hydroxymethyl)-7,8-dihydropterin <=> Dihydropteroate. 6-(Hydroxymethyl)-7,8-dihydropterin + 4-Aminobenzoate <=> Dihydropteroate + H2O (R03066, EC 2.5.1.15). Catalysed by dihydropteroate synthase: BN6_03520, folP2 (BN6_08630).
(10) From the product of step 8: 6-Hydroxymethyl-7,8-dihydropterin diphosphate <=> Dihydropteroate. 6-Hydroxymethyl-7,8-dihydropterin diphosphate + 4-Aminobenzoate <=> Diphosphate + Dihydropteroate (R03067, EC 2.5.1.15). Catalysed by dihydropteroate synthase: BN6_03520, folP2.
(11) Dihydropteroate <=> Dihydrofolate. ATP + Dihydropteroate + L-Glutamate <=> ADP + Orthophosphate + Dihydrofolate (R02237, EC 6.3.2.12, 6.3.2.17). Catalysed by dihydrofolate synthase / folylpolyglutamate synthase: BN6_13950.
(12) Dihydrofolate <=> Tetrahydrofolate. Reaction R00936 or R00939. No gene is listed for this step.

[Methionine biosynthesis, aspartate => homoserine => methionine (module M00017, partly present)]
(1) L-Aspartate <=> 4-Phospho-L-aspartate. Reaction R00480 (lysC), as in step 1 of module M00016.
(2) 4-Phospho-L-aspartate <=> L-Aspartate 4-semialdehyde. Reaction R02291 (asd), as in step 2 of module M00016.
(3) L-Aspartate 4-semialdehyde <=> L-Homoserine. Reaction R01773 (hom), as in step 3 of module M00018. Alternatively: Reaction R01775 (hom), as in step 3 of module M00018.
(4) L-Homoserine <=> O-Succinyl-L-homoserine. Succinyl-CoA + L-Homoserine <=> CoA + O-Succinyl-L-homoserine (R01777, EC 2.3.1.46). Catalysed by homoserine O-acetyltransferase/O-succinyltransferase: BN6_23200, BN6_45280, metX (BN6_75090).
(5) O-Succinyl-L-homoserine <=> L-Cystathionine. O-Succinyl-L-homoserine + L-Cysteine <=> L-Cystathionine + Succinate (R03260, EC 2.5.1.48). Catalysed by cystathionine gamma-synthase: metB (BN6_07770).
(6) From the product of step 3: L-Homoserine <=> O-Phospho-L-homoserine. Reaction R01771 (thrB), as in step 4 of module M00018.
(7) O-Phospho-L-homoserine <=> L-Cystathionine. Reaction R13363. No gene is listed for this step.
(8) L-Cystathionine <=> L-Homocysteine. Reaction R01286. No gene is listed for this step.
(9) L-Homocysteine <=> L-Methionine. 5-Methyltetrahydrofolate + L-Homocysteine <=> Tetrahydrofolate + L-Methionine (R00946, EC 2.1.1.13). Catalysed by 5-methyltetrahydrofolate--homocysteine methyltransferase: metH (BN6_27770). Alternatively: 5-Methyltetrahydropteroyltri-L-glutamate + L-Homocysteine <=> Tetrahydropteroyltri-L-glutamate + L-Methionine (R04405, EC 2.1.1.14). Catalysed by 5-methyltetrahydropteroyltriglutamate--homocysteine methyltransferase: metE3 (BN6_49220).

[Heme biosynthesis, plants and bacteria, glutamate => heme (module M00121, partly present)]
(1) L-Glutamate <=> L-Glutamyl-tRNA(Glu). tRNA(Glu) + L-Glutamate + ATP <=> L-Glutamyl-tRNA(Glu) + Diphosphate + AMP (R05578, EC 6.1.1.17). Catalysed by glutamyl-tRNA synthetase: gltX (BN6_71920).
(2) L-Glutamyl-tRNA(Glu) <=> (S)-4-Amino-5-oxopentanoate. Reaction R04109 (hemA), as in step 1 of module M00926.
(3) (S)-4-Amino-5-oxopentanoate <=> 5-Aminolevulinate. Reaction R02272 (BN6_10830, hemL), as in step 2 of module M00926.
(4) 5-Aminolevulinate <=> Porphobilinogen. Reaction R00036 (hemB), as in step 3 of module M00926.
(5) Porphobilinogen <=> Hydroxymethylbilane. Reaction R00084 (hemC), as in step 4 of module M00926.
(6) Hydroxymethylbilane <=> Uroporphyrinogen III. Reaction R03165 (BN6_80820), as in step 5 of module M00926.
(7) Uroporphyrinogen III <=> Coproporphyrinogen III. Reaction R03197 (hemE), as in step 6 of module M00926.
(8) Coproporphyrinogen III <=> Protoporphyrinogen IX. Reaction R03220 or R06895. No gene is listed for this step.
(9) Protoporphyrinogen IX <=> Protoporphyrin. Protoporphyrinogen IX + 3 Oxygen <=> Protoporphyrin + 3 Hydrogen peroxide (R03222, EC 1.3.3.4). Catalysed by protoporphyrinogen/coproporphyrinogen III oxidase: hemY.
(10) Protoporphyrin <=> Heme. Protoporphyrin + Fe2+ <=> Heme + 2 H+ (R00310, EC 4.98.1.1). Catalysed by protoporphyrin/coproporphyrin ferrochelatase: hemH.

[Phenylacetate degradation, phenylaxetate => acetyl-CoA/succinyl-CoA (module M00878, partly present)]
(1) Phenylacetic acid <=> Phenylacetyl-CoA. ATP + Phenylacetic acid + CoA <=> AMP + Diphosphate + Phenylacetyl-CoA (R02539, EC 6.2.1.30). Catalysed by phenylacetate-CoA ligase: BN6_10370.
(2) Phenylacetyl-CoA <=> 2-(1,2-Epoxy-1,2-dihydrophenyl)acetyl-CoA. Phenylacetyl-CoA + Oxygen + NADPH + H+ <=> 2-(1,2-Epoxy-1,2-dihydrophenyl)acetyl-CoA + H2O + NADP+ (R09838, EC 1.14.13.149). Catalysed by ring-1,2-phenylacetyl-CoA epoxidase subunit PaaA: paaA (BN6_80450); ring-1,2-phenylacetyl-CoA epoxidase subunit PaaB: BN6_80440; ring-1,2-phenylacetyl-CoA epoxidase subunit PaaC: paaI (BN6_80430); ring-1,2-phenylacetyl-CoA epoxidase subunit PaaD: paaJ (BN6_80420); ring-1,2-phenylacetyl-CoA epoxidase subunit PaaE: paaE (BN6_80410).
(3) 2-(1,2-Epoxy-1,2-dihydrophenyl)acetyl-CoA <=> 2-Oxepin-2(3H)-ylideneacetyl-CoA (R09837, EC 5.3.3.18). Catalysed by 2-(1,2-epoxy-1,2-dihydrophenyl)acetyl-CoA isomerase: BN6_08690.
(4) 2-Oxepin-2(3H)-ylideneacetyl-CoA <=> 3-Oxo-5,6-dehydrosuberyl-CoA semialdehyde. 2-Oxepin-2(3H)-ylideneacetyl-CoA + H2O <=> 3-Oxo-5,6-dehydrosuberyl-CoA semialdehyde (R09836, EC 3.3.2.12). Catalysed by oxepin-CoA hydrolase / 3-oxo-5,6-dehydrosuberyl-CoA semialdehyde dehydrogenase: BN6_64250.
(5) 3-Oxo-5,6-dehydrosuberyl-CoA semialdehyde <=> 3-Oxo-5,6-dehydrosuberyl-CoA. 3-Oxo-5,6-dehydrosuberyl-CoA semialdehyde + NADP+ + H2O <=> 3-Oxo-5,6-dehydrosuberyl-CoA + NADPH + H+ (R09820, EC 1.2.1.91). Catalysed by oxepin-CoA hydrolase / 3-oxo-5,6-dehydrosuberyl-CoA semialdehyde dehydrogenase: BN6_64250.
(6) 3-Oxo-5,6-dehydrosuberyl-CoA <=> 5-Carboxy-2-pentenoyl-CoA. 3-Oxo-5,6-dehydrosuberyl-CoA + CoA <=> 5-Carboxy-2-pentenoyl-CoA + Acetyl-CoA (R09839, EC 2.3.1.223). Catalysed by 2-(1,2-epoxy-1,2-dihydrophenyl)acetyl-CoA isomerase: BN6_08690.
